GCA_003269275.1 (dienerlab/2026_strain_course): glutathione-glutaredoxin redox reactions
Organism: an organism or community that the file does not name
3 reactions.

1. Glutathione:protein-disulfide oxidoreductase (rxn06256_c0), EC 1.8.4.2
   2 GSH + Insulin <-> Oxidized glutathione + Insulin dithiol  (cytosol)

2. Glutathione:protein-disulfide oxidoreductase (rxn06527_c0), EC 1.8.4.2
   Oxidized glutathione + Protein dithiol <-> 2 GSH + Protein disulfide  (cytosol)

3. glutaredoxin reductase (rxn08670_c0), EC 1.8.4.2
   2 GSH + glutaredoxin (oxidized) <-> Oxidized glutathione + glutaredoxin (reduced)  (cytosol)